# Cardiolipin Biosynthesis CL(18:2(9Z,12Z)/20:5(5Z,8Z,11Z,14Z,17Z)/18:1(9Z)/22:5(7Z,10Z,13Z,16Z,19Z)) (PW302108)

Organism: Mus musculus
Category: Metabolic
Propagated by homology from PW220060

## Summary
Cardiolipin (CL) is an important component of the inner mitochondrial membrane where it constitutes about 20% of the total lipid composition. It is essential for the optimal function of numerous enzymes that are involved in mitochondrial energy metabolism (Wikipedia). Cardiolipin biosynthesis occurs mainly in the mitochondria, but there also exists an alternative synthesis route for CDP-diacylglycerol that takes place in the endoplasmic reticulum. This second route may supplement this pathway. All membrane-localized enzymes are coloured dark green in the image. First, dihydroxyacetone phosphate (or glycerone phosphate) from glycolysis is used by the cytosolic enzyme glycerol-3-phosphate dehydrogenase [NAD(+)] to synthesize sn-glycerol 3-phosphate. Second, the mitochondrial outer membrane enzyme glycerol-3-phosphate acyltransferase esterifies an acyl-group to the sn-1 position of sn-glycerol 3-phosphate to form 1-acyl-sn-glycerol 3-phosphate (lysophosphatidic acid or LPA). Third, the enzyme 1-acyl-sn-glycerol-3-phosphate acyltransferase converts LPA into phosphatidic acid (PA or 1,2-diacyl-sn-glycerol 3-phosphate) by esterifying an acyl-group to the sn-2 position of the glycerol backbone. PA is then transferred to the inner mitochondrial membrane to continue cardiolipin synthesis. Fourth, magnesium-dependent phosphatidate cytidylyltransferase catalyzes the conversion of PA into CDP-diacylglycerol. Fifth, CDP-diacylglycerol--glycerol-3-phosphate 3-phosphatidyltransferase synthesizes phosphatidylglycerophosphate (PGP). Sixth, phosphatidylglycerophosphatase and protein-tyrosine phosphatase dephosphorylates PGP to form phosphatidylglycerol (PG). Last, cardiolipin synthase catalyzes the synthesis of cardiolipin by transferring a phosphatidyl group from a second CDP-diacylglycerol to PG. It requires a divalent metal cation cofactor.

## Reactions among these elements
1. Dihydroxyacetone phosphate + NADH => Glycerol 3-phosphate + NAD; catalyst: Glycerol-3-phosphate dehydrogenase [NAD(+)], cytoplasmic (Gpd1)
2. CDP-DG(18:2(9Z,12Z)/20:5(5Z,8Z,11Z,14Z,17Z)) + Glycerol 3-phosphate => PGP(18:2(9Z,12Z)/20:5(5Z,8Z,11Z,14Z,17Z)) + Cytidine monophosphate; catalyst: CDP-diacylglycerol--glycerol-3-phosphate 3-phosphatidyltransferase, mitochondrial
3. Linoleoyl-CoA + Glycerol 3-phosphate => Coenzyme A + LysoPA(18:2(9Z,12Z)/0:0); catalyst: Glycerol-3-phosphate acyltransferase (Gpam), glycerol-3-phosphate acyltransferase
4. LysoPA(18:2(9Z,12Z)/0:0) + Eicosapentaenoyl-CoA => Coenzyme A + PA(18:2(9Z,12Z)/20:5(5Z,8Z,11Z,14Z,17Z)); catalyst: 1-Acyl-sn-glycerol-3-phosphate acyltransferase epsilon

## Proteins
Glycerol-3-phosphate dehydrogenase [NAD(+)], cytoplasmic (Gpd1, P13707); Glycerol-3-phosphate dehydrogenase [NAD(+)], cytoplasmic (Gpd1, Q5DTS5); 1-Acyl-sn-glycerol-3-phosphate acyltransferase epsilon (Agpat5, Q9D1E8); 1-acyl-sn-glycerol-3-phosphate acyltransferase epsilon (Agpat5, Q8CGN6); Phosphatidate cytidylyltransferase 2 (Cds2, Q99L43); Phosphatidate cytidylyltransferase 2 (Cds2, Q6NSU1); CDP-diacylglycerol--glycerol-3-phosphate 3-phosphatidyltransferase, mitochondrial (Pgs1, Q8BHF7); CDP-diacylglycerol--glycerol-3-phosphate 3-phosphatidyltransferase, mitochondrial (Pgs1, Q8R4R7); Phosphatidylglycerophosphatase and protein-tyrosine phosphatase 1 (Ptpmt1, Q66GT5); Phosphatidylglycerophosphatase and protein-tyrosine phosphatase 1 (Ptpmt1, Q9D622); Glycerol-3-phosphate acyltransferase; Cardiolipin synthase

## Genes in the diagram
Gpam, Crls1

## Metabolites
CDP-DG(18:1(9Z)/22:5(7Z,10Z,13Z,16Z,19Z)); CDP-DG(18:2(9Z,12Z)/20:5(5Z,8Z,11Z,14Z,17Z)); Coenzyme A; Cytidine monophosphate; Cytidine triphosphate; Dihydroxyacetone phosphate; Eicosapentaenoyl-CoA; Glycerol 3-phosphate; Hydrogen Ion; Linoleoyl-CoA; LysoPA(18:2(9Z,12Z)/0:0); NAD; NADH; PA(18:2(9Z,12Z)/20:5(5Z,8Z,11Z,14Z,17Z)); PG(16:0/16:0); PGP(18:2(9Z,12Z)/20:5(5Z,8Z,11Z,14Z,17Z)); Phosphate; Pyrophosphate; Water